One subsystem of EMBL GEMs Treponema medium ATCC 700293, a genome-scale metabolic model of Treponema medium ATCC 700293: 7 reactions and 5 genes.
The model file names no subsystems; reactions are grouped by the subsystem or pathway that their identifiers have in BiGG, VMH, KEGG or MetaCyc, so a group may be only a fragment of its pathway.

reaction | equation | compartment | EC | gene rule | PMID
Isobutyryl-CoA mutase | Butanoyl-CoA <=> Isobutyryl-CoA | cytosol | 5.4.99.13 | - | -
Inositol 2-dehydrogenase | Myo-Inositol + NAD+ => H+ + NADH + 2-Inosose | cytosol | 1.1.1.18 | WP_016522282.1 | -
3-oxoacid CoA-transferase (Succinyl-CoA: acetoacetate) | Acetoacetate + Succinyl-CoA => Acetoacetyl-CoA + Succinate | cytosol | 2.8.3.5 | WP_016523805.1 | -
3-oxoacid CoA-transferase (Succinyl-CoA: 4-hydroxybutanoate) | Gamma-hydroxybutyrate + Succinyl-CoA <=> Succinate + 4-Hydroxybutanoyl-CoA | cytosol | - | WP_016523805.1 | -
Pyruvate synthase | CoA + Pyruvate + Ferredoxin (oxidized form 4:2) => Acetyl-CoA + CO2 + H+ + Ferredoxin (reduced form 4:2) | cytosol | - | WP_016522206.1 | -
Pyruvate,phosphate dikinase. | ATP + Phosphate + Pyruvate => AMP + H+ + Phosphoenolpyruvate + Diphosphate | cytosol | 2.7.9.1 | WP_016523400.1 | -
Vinylacetyl-CoA Delta-isomerase | Vinylacetyl-CoA <=> Crotonoyl-CoA | cytosol | 5.3.3.3 | WP_016523801.1 | -

Subsystem: Central Metabolism